One subsystem of Lactobacillus plantarum strain DSM 20246 (Tjmoutinho/Lactobacillus), a genome-scale metabolic model of Lactiplantibacillus plantarum: 16 reactions and 21 genes.
The model file names no subsystems; reactions are grouped by the subsystem or pathway that their identifiers have in BiGG, VMH, KEGG or MetaCyc, so a group may be only a fragment of its pathway.

1. beta-D-Glucose:NAD+ 1-oxoreductase, EC 1.1.1.118, 1.1.1.47
   NAD + beta-D-Glucose <-> NADH + H+ + Gluconolactone  (cytosol)
   Genes: 1590_._346_._peg_._1760 or 1590_._346_._peg_._1760

2. beta-D-Glucose:NADP+ 1-oxoreductase, EC 1.1.1.119, 1.1.1.47
   NADP + beta-D-Glucose <-> NADPH + H+ + Gluconolactone  (cytosol)
   Genes: 1590_._346_._peg_._1760 or 1590_._346_._peg_._1760

3. ATP:D-ribose 5-phosphotransferase, EC 2.7.1.15
   ATP + D-Ribose <-> ADP + H+ + ribose-5-phosphate  (cytosol)
   Genes: 1590_._346_._peg_._2054 or 1590_._346_._peg_._2904

4. ATP:D-ribose-5-phosphate diphosphotransferase, EC 2.7.6.1
   ATP + ribose-5-phosphate <-> AMP + H+ + PRPP  (cytosol)
   Genes: 1590_._346_._peg_._1049 or 1590_._346_._peg_._712

5. Sedoheptulose-7-phosphate:D-glyceraldehyde-3-phosphate glycolaldehyde transferase, EC 2.2.1.1
   Glyceraldehyde3-phosphate + Sedoheptulose7-phosphate <-> ribose-5-phosphate + D-Xylulose5-phosphate  (cytosol)
   Genes: 1590_._346_._peg_._1523 or 1590_._346_._peg_._1990 or 1590_._346_._peg_._2705

6. D-Ribose 1,5-phosphomutase, EC 5.4.2.2, 5.4.2.7
   Ribose 1-phosphate <-> ribose-5-phosphate  (cytosol)
   Genes: 1590_._346_._peg_._2957 or 1590_._346_._peg_._2984

7. D-Ribulose-5-phosphate 3-epimerase, EC 5.1.3.1
   D-Ribulose5-phosphate <-> D-Xylulose5-phosphate  (cytosol)
   Genes: 1590_._346_._peg_._158

8. D-Xylulose 5-phosphate D-glyceraldehyde-3-phosphate-lyase (adding phosphate; acetyl-phosphate-forming), EC 4.1.2.22, 4.1.2.9
   Phosphate + D-Xylulose5-phosphate -> H2O + Glyceraldehyde3-phosphate + Acetylphosphate  (cytosol)
   Genes: 1590_._346_._peg_._2717 or 1590_._346_._peg_._2769

9. 2-dehydro-3-deoxy-D-gluconate-6-phosphate D-glyceraldehyde-3-phosphate-lyase, EC 4.1.2.-, 4.1.2.14
   2-Keto-3-deoxy-6-phosphogluconate <-> Pyruvate + Glyceraldehyde3-phosphate  (cytosol)
   Genes: 1590_._346_._peg_._847 and 1590_._346_._peg_._847

10. sedoheptulose-7-phosphate:D-glyceraldehyde-3-phosphate glyceronetransferase, EC 2.2.1.2
   Glyceraldehyde3-phosphate + Sedoheptulose7-phosphate <-> D-fructose-6-phosphate + D-Erythrose4-phosphate  (cytosol)
   Genes: 1590_._346_._peg_._2706

11. ATP:2-dehydro-3-deoxy-D-gluconate 6-phosphotransferase, EC 2.7.1.178, 2.7.1.45
   ATP + 2-keto-3-deoxygluconate <-> ADP + H+ + 2-Keto-3-deoxy-6-phosphogluconate  (cytosol)
   Genes: 1590_._346_._peg_._3024

12. Deoxyribokinase, EC 2.7.1.15
   ADP + H+ + deoxyribose-5-phosphate <-> ATP + Thyminose  (cytosol)
   Genes: 1590_._346_._peg_._2054 or 1590_._346_._peg_._2904

13. ATP:D-Gluconate 6-phosphotransferase, EC 2.7.1.12
   ATP + GLCN <-> ADP + H+ + 6-Phospho-D-gluconate  (cytosol)
   Genes: 1590_._346_._peg_._1019 or 1590_._346_._peg_._1019

14. 6-Phospho-D-gluconate:NADP+ 2-oxidoreductase (decarboxylating), EC 1.1.1.351, 1.1.1.44
   NADP + 6-Phospho-D-gluconate -> NADPH + CO2 + D-Ribulose5-phosphate  (cytosol)
   Genes: 1590_._346_._peg_._1020 or 1590_._346_._peg_._84

15. beta-D-Glucose-6-phosphate:NADP+ 1-oxoreductase, EC 1.1.1.49
   NADP + beta-D-Glucose 6-phosphate <-> NADPH + H+ + 6-phospho-D-glucono-1-5-lactone  (cytosol)
   Genes: 1590_._346_._peg_._2787

16. 6-Phospho-D-glucono-1,5-lactone lactonohydrolase, EC 3.1.1.31
   H2O + 6-phospho-D-glucono-1-5-lactone -> H+ + 6-Phospho-D-gluconate  (cytosol)
   Genes: 1590_._346_._peg_._1093

Subsystem: Pentose phosphate pathway